One subsystem of Gut microbiome atlas model msp_1788, a genome-scale metabolic model of Lachnoanaerobaculum saburreum 2 (metagenomic species pangenome msp_1788): 9 reactions.
The model file names no subsystems; reactions are grouped by the subsystem or pathway that their identifiers have in BiGG, VMH, KEGG or MetaCyc, so a group may be only a fragment of its pathway.

- ATP + Ala-Ala + UDP-N-acetylmuramoyl-L-alanyl-D-glutamyl-L-lysine → ADP + Phosphate + H+ + UDP-N-acetylmuramoyl-L-alanyl-D-glutamyl-L-lysyl-D-alanyl-D-alanine in the cytosol. UDP-N-acetylmuramoyl-L-alanyl-D-glutamyl-L-lysine:alanyl-D-alanine (EC 6.3.2.10), no gene assigned.
- ATP + Ala-Ala + UDP-N-acetylmuramoyl-L-alanyl-gamma-D-glutamyl-L-lysine → ADP + Phosphate + H+ + UDPMurAc(oyl-L-Ala-D-gamma-Glu-L-Lys-D-Ala-D-Ala) in the cytosol. UDP-N-acetylmuramoyl-L-alanyl-D-glutamyl-L-lysine:alanyl-D-alanine (EC 6.3.2.10), no gene assigned.
- Undecaprenylphosphate + UDPMurAc(oyl-L-Ala-D-gamma-Glu-L-Lys-D-Ala-D-Ala) ⇌ UMP + MurAc(oyl-L-Ala-D-gamma-Glu-L-Lys-D-Ala-D-Ala)-diphospho- undecaprenol in the cytosol. UDPMurAc(oyl-L-Ala-D-gamma-Glu-L-Lys-D-Ala-D-Ala):undecaprenyl- (EC 2.7.8.13), no gene assigned.
- Undecaprenylphosphate + UDP-N-acetylmuramoyl-L-alanyl-D-glutamyl-6-carboxy-L-lysyl-D-alanyl- D-alanine ⇌ UMP + Undecaprenyl-diphospho-N-acetylmuramoyl-L-alanyl-D-glutamyl-meso-2-6-diaminopimeloyl-D-alanyl-D-alanine in the cytosol. UDPMurAc(oyl-L-Ala-D-gamma-Glu-L-Lys-D-Ala-D-Ala):undecaprenyl- (EC 2.7.8.13), no gene assigned.
- UDP-N-acetylglucosamine + Undecaprenyl-diphospho-N-acetylmuramoyl-L-alanyl-D-glutamyl-meso-2-6-diaminopimeloyl-D-alanyl-D-alanine ⇌ UDP + Undecaprenyl-diphospho-N-acetylmuramoyl--N-acetylglucosamine-L-ala-D-glu-meso-2-6-diaminopimeloyl-D-ala-D-ala in the cytosol. UDP-N-acetylglucosamine-N-acetylmuramyl-(pentapeptide)pyrophosphoryl-undecaprenol N-acetylglucosamine transferase (EC 2.4.1.227), no gene assigned.
- UDP-N-acetylglucosamine + MurAc(oyl-L-Ala-D-gamma-Glu-L-Lys-D-Ala-D-Ala)-diphospho- undecaprenol ⇌ UDP + Undecaprenyl-diphospho-N-acetylmuramoyl-(N-acetylglucosamine)-L-alanyl-gamma-D-glutamyl-L-lysyl-D-alanyl-D-alanine in the cytosol. UDP-N-acetylglucosamine-N-acetylmuramyl-(pentapeptide)pyrophosphoryl-undecaprenol N-acetylglucosamine transferase (EC 2.4.1.227), no gene assigned.
- ATP + NH3 + Undecaprenyl-diphospho-N-acetylmuramoyl-(N-acetylglucosamine)-L-alanyl-gamma-D-glutamyl-L-lysyl-D-alanyl-D-alanine → ADP + Phosphate + H+ + Undecaprenyl-diphospho-N-acetylmuramoyl-(N-acetylglucosamine)-L-alanyl-D-isoglutaminyl-L-lysyl-D-alanyl-D-alanine in the cytosol. Undecaprenyl-diphospho-N-acetylmuramoyl-(N-acetylglucosamine)- (EC 6.3.1.2), no gene assigned.
- ATP + Undecaprenol → ADP + Undecaprenylphosphate in the cytosol. ATP:undecaprenol phosphotransferase (EC 2.7.1.66), no gene assigned.
- H2O + Bactoprenyl diphosphate → Phosphate + H+ + Undecaprenylphosphate in the cytosol. Undecaprenyl-diphosphate phosphohydrolase (EC 3.6.1.27), no gene assigned.

Subsystem: Peptidoglycan biosynthesis